One subsystem of SRR9222363.asm1 (Gibbons-Lab/2021_microbiome_course_data), a genome-scale metabolic model of an organism or community that the file does not name: 95 reactions and 3 genes.
The model file names no subsystems; reactions are grouped by the subsystem or pathway that their identifiers have in BiGG, VMH, KEGG or MetaCyc, so a group may be only a fragment of its pathway.

1. 3 Hydroxyacyl ACPCoA Transacylase
   (R)-3-Hydroxyoctanoyl-[acyl-carrier protein] + Coenzyme A <=> Acyl carrier protein + (R)-Hydroxyoctanoyl-CoA  (cytosol)
   MetaNetX MNXR94875

2. 3 hydroxyacyl Coa dehydratase   3R  3 hydroxyoctanoyl CoA
   (R)-Hydroxyoctanoyl-CoA <=> H2O + Trans-Oct-2-enoyl-CoA  (cytosol)
   Genes: k141_80_129

3. R hydroxy acyl CoA thioesterase  C80
   (R)-Hydroxyoctanoyl-CoA + H2O => 3 hydroxyoctanoic acid + Coenzyme A + H+  (cytosol)

4. R 3 Hydroxyacid Acyl CoA Synthetase  C80
   3 hydroxyoctanoic acid + ATP + Coenzyme A => (R)-Hydroxyoctanoyl-CoA + AMP + Diphosphate  (cytosol)
   Genes: k141_56_94

5. 3R  3 Hydroxyacyl CoANADP oxidoreductase, EC 1.1.1.36
   3-Oxooctanoyl-CoA + H+ + Nicotinamide adenine dinucleotide phosphate - reduced <=> (R)-Hydroxyoctanoyl-CoA + Nicotinamide adenine dinucleotide phosphate  (cytosol)
   Genes: k141_80_312
   MetaNetX MNXR104024

6. R 3 Hydroxyacid Acyl CoA Synthetase  C40
   ATP + (R)-3-Hydroxybutanoate + Coenzyme A => (R)-3-Hydroxybutyryl-CoA + AMP + Diphosphate  (cytosol)
   Genes: k141_56_94

7. 3R  3 Hydroxyacyl CoANADP oxidoreductase, EC 1.1.1.36
   3-Oxodecanoyl-CoA + H+ + Nicotinamide adenine dinucleotide phosphate - reduced <=> (R)-Hydroxydecanoyl-CoA + Nicotinamide adenine dinucleotide phosphate  (cytosol)
   Genes: k141_80_312
   MetaNetX MNXR104020

8. 3 hydroxyacyl Coa dehydratase   3R  3 hydroxydecanoyl CoA
   (R)-Hydroxydecanoyl-CoA <=> Trans-Dec-2-enoyl-CoA + H2O  (cytosol)
   Genes: k141_80_129

9. R hydroxy acyl CoA thioesterase  C100
   (R)-Hydroxydecanoyl-CoA + H2O => 3 hydroxydecanoic acid + Coenzyme A + H+  (cytosol)

10. R 3 Hydroxyacid Acyl CoA Synthetase  C100
   3 hydroxydecanoic acid + ATP + Coenzyme A => (R)-Hydroxydecanoyl-CoA + AMP + Diphosphate  (cytosol)
   Genes: k141_56_94

11. 3R  3 Hydroxyacyl CoANADP oxidoreductase
   3 oxo 4Z decenoyl CoA + H+ + Nicotinamide adenine dinucleotide phosphate - reduced <=> 3 Hydroxy 4Z decenoyl CoA + Nicotinamide adenine dinucleotide phosphate  (cytosol)
   Genes: k141_80_312

12. 3 hydroxyacyl Coa dehydratase   R  3 hydroxy  4Z  decenyl CoA
   3 Hydroxy 4Z decenoyl CoA <=> 2 trans 4 cis decadienoyl CoA + H2O  (cytosol)
   Genes: k141_80_129

13. R hydroxy phenyl acyl CoA thioesterase  C101
   3 Hydroxy 4Z decenoyl CoA + H2O => 3 Hydroxy 4Z decenic acid + Coenzyme A + H+  (cytosol)

14. R 3 Hydroxyacid Acyl CoA Synthetase  C101
   3 Hydroxy 4Z decenic acid + ATP + Coenzyme A => 3 Hydroxy 4Z decenoyl CoA + AMP + Diphosphate  (cytosol)
   Genes: k141_56_94

15. R  Hydroxyacyl CoANADP oxidoreductase
   3-Oxododecanoyl-CoA + H+ + Nicotinamide adenine dinucleotide phosphate - reduced <=> (R)-3-Hydroxydodecanoyl-CoA + Nicotinamide adenine dinucleotide phosphate  (cytosol)
   Genes: k141_80_312
   Rhea 45848, 45849; MetaNetX MNXR104021

16. 3 hydroxyacyl Coa dehydratase   3R  3 hydroxydodecanoyl CoA
   (R)-3-Hydroxydodecanoyl-CoA <=> Trans-Dodec-2-enoyl-CoA + H2O  (cytosol)
   Genes: k141_80_129

17. R hydroxy acyl CoA thioesterase  C120
   (R)-3-Hydroxydodecanoyl-CoA + H2O => 3 Hydroxydodecanoic acid + Coenzyme A + H+  (cytosol)

18. R 3 Hydroxyacid Acyl CoA Synthetase  C120
   3 Hydroxydodecanoic acid + ATP + Coenzyme A => (R)-3-Hydroxydodecanoyl-CoA + AMP + Diphosphate  (cytosol)
   Genes: k141_56_94

19. R  Hydroxyacyl CoANADP oxidoreductase
   3 oxo 5Z dodedecenyl CoA + H+ + Nicotinamide adenine dinucleotide phosphate - reduced <=> (R)-Hydroxydodecanoyl-5-en-CoA + Nicotinamide adenine dinucleotide phosphate  (cytosol)
   Genes: k141_80_312

20. 3 hydroxyacyl Coa dehydratase   3R  3 hydroxy  5Z  dodedecenyl CoA
   (R)-Hydroxydodecanoyl-5-en-CoA <=> Trans cis dodedeca 2 5 dienoyl CoA + H2O  (cytosol)
   Genes: k141_80_129

21. R hydroxy acyl CoA thioesterase  C121
   (R)-Hydroxydodecanoyl-5-en-CoA + H2O => 3 Hydroxydodecanoic 5 en acid + Coenzyme A + H+  (cytosol)

22. R 3 Hydroxyacid Acyl CoA Synthetase  C121
   3 Hydroxydodecanoic 5 en acid + ATP + Coenzyme A => (R)-Hydroxydodecanoyl-5-en-CoA + AMP + Diphosphate  (cytosol)
   Genes: k141_56_94

23. R  Hydroxyacyl CoANADP oxidoreductase
   3 oxo 6Z dodedecenyl CoA + H+ + Nicotinamide adenine dinucleotide phosphate - reduced <=> 3 hydroxy 6Z dodedecenyl CoA + Nicotinamide adenine dinucleotide phosphate  (cytosol)
   Genes: k141_80_312

24. 3 hydroxyacyl Coa dehydratase   R  3 hydroxy  6Z  dodedecenyl CoA
   3 hydroxy 6Z dodedecenyl CoA <=> Trans cis dodedec 2 6 dienoyl CoA + H2O  (cytosol)
   Genes: k141_80_129

25. R hydroxy acyl CoA thioesterase  C121d6
   3 hydroxy 6Z dodedecenyl CoA + H2O => 3 Hydroxydodecanoic 6 en acid + Coenzyme A + H+  (cytosol)

26. R 3 Hydroxyacid Acyl CoA Synthetase  C121d6
   3 Hydroxydodecanoic 6 en acid + ATP + Coenzyme A => 3 hydroxy 6Z dodedecenyl CoA + AMP + Diphosphate  (cytosol)
   Genes: k141_56_94

27. 3R  3 Hydroxyacyl CoANADP oxidoreductase, EC 1.1.1.36
   3-Oxotetradecanoyl-CoA + H+ + Nicotinamide adenine dinucleotide phosphate - reduced <=> (R)-3-hydroxytetradecanoyl-coa + Nicotinamide adenine dinucleotide phosphate  (cytosol)
   Genes: k141_80_312
   MetaNetX MNXR104022

28. 3 hydroxyacyl Coa dehydratase   3R  3 hydroxytetradecanoyl CoA
   (R)-3-hydroxytetradecanoyl-coa <=> H2O + Trans-Tetradec-2-enoyl-CoA  (cytosol)
   Genes: k141_80_129

29. R hydroxy acyl CoA thioesterase  C140
   (R)-3-hydroxytetradecanoyl-coa + H2O => 3 Hydroxytetradecanoic acid + Coenzyme A + H+  (cytosol)

30. R 3 Hydroxyacid Acyl CoA Synthetase  C140
   3 Hydroxytetradecanoic acid + ATP + Coenzyme A => (R)-3-hydroxytetradecanoyl-coa + AMP + Diphosphate  (cytosol)
   Genes: k141_56_94

31. R  Hydroxyacyl CoANADP oxidoreductase
   3 oxo 5Z tetradecenyl CoA + H+ + Nicotinamide adenine dinucleotide phosphate - reduced <=> 3 hydroxy 5Z tetradecenyl CoA + Nicotinamide adenine dinucleotide phosphate  (cytosol)
   Genes: k141_80_312

32. 3 hydroxyacyl Coa dehydratase   3R  3 hydroxy  5Z  tetradecenyl CoA
   3 hydroxy 5Z tetradecenyl CoA <=> H2O + Trans cis tetradeca 2 5 dienoyl CoA  (cytosol)
   Genes: k141_80_129

33. R hydroxy acyl CoA thioesterase  C141
   3 hydroxy 5Z tetradecenyl CoA + H2O => 3 hydroxy 5Z tetradecenic acid + Coenzyme A + H+  (cytosol)

34. R 3 Hydroxyacid Acyl CoA Synthetase  C141
   3 hydroxy 5Z tetradecenic acid + ATP + Coenzyme A => 3 hydroxy 5Z tetradecenyl CoA + AMP + Diphosphate  (cytosol)
   Genes: k141_56_94

35. R  Hydroxyacyl CoANADP oxidoreductase
   3 oxo 7Z tetradecenyl CoA + H+ + Nicotinamide adenine dinucleotide phosphate - reduced <=> (R)-3-hydroxy-cis-myristol-7-eoyl-CoA + Nicotinamide adenine dinucleotide phosphate  (cytosol)
   Genes: k141_80_312

36. 3 hydroxyacyl Coa dehydratase   3R  3 hydroxy  7Z  tetradecenyl CoA
   (R)-3-hydroxy-cis-myristol-7-eoyl-CoA <=> H2O + Trans cis tetradeca 2 7 dienoyl CoA  (cytosol)
   Genes: k141_80_129

37. R hydroxy acyl CoA thioesterase  C141
   (R)-3-hydroxy-cis-myristol-7-eoyl-CoA + H2O => 3 hydroxy cis myristol 7 en + Coenzyme A + H+  (cytosol)

38. R 3 Hydroxyacid Acyl CoA Synthetase  C141
   3 hydroxy cis myristol 7 en + ATP + Coenzyme A => (R)-3-hydroxy-cis-myristol-7-eoyl-CoA + AMP + Diphosphate  (cytosol)
   Genes: k141_56_94

39. R  Hydroxyacyl CoANADP oxidoreductase
   3 oxo 5Z 8Z tetradec dienyl CoA + H+ + Nicotinamide adenine dinucleotide phosphate - reduced <=> 3 hydroxy 5Z 8Z tetradecedienyl CoA + Nicotinamide adenine dinucleotide phosphate  (cytosol)
   Genes: k141_80_312

40. 3 hydroxyacyl Coa dehydratase   3R  3 hydroxy 5Z 8Z  tetradecedienyl CoA
   3 hydroxy 5Z 8Z tetradecedienyl CoA <=> H2O + Trans cis cis tetradec 2 5 8 trienoyl CoA  (cytosol)
   Genes: k141_80_129

41. R hydroxy acyl CoA thioesterase  C142
   3 hydroxy 5Z 8Z tetradecedienyl CoA + H2O => 3 hydroxy 5Z 8Z tetradecedienic acid + Coenzyme A + H+  (cytosol)

42. R 3 Hydroxyacid Acyl CoA Synthetase  C142
   3 hydroxy 5Z 8Z tetradecedienic acid + ATP + Coenzyme A => 3 hydroxy 5Z 8Z tetradecedienyl CoA + AMP + Diphosphate  (cytosol)
   Genes: k141_56_94

43. 3R  3 Hydroxyacyl CoANADP oxidoreductase, EC 1.1.1.36
   3-Oxohexanoyl-CoA + H+ + Nicotinamide adenine dinucleotide phosphate - reduced <=> (R)-Hydroxyhexanoyl-CoA + Nicotinamide adenine dinucleotide phosphate  (cytosol)
   Genes: k141_80_312
   MetaNetX MNXR104023

44. 3 hydroxyacyl Coa dehydratase   3R  3 hydroxyhexanoyl CoA
   (R)-Hydroxyhexanoyl-CoA <=> H2O + Trans-Hex-2-enoyl-CoA  (cytosol)
   Genes: k141_80_129

45. R hydroxy acyl CoA thioesterase  C60
   (R)-Hydroxyhexanoyl-CoA + H2O => 3 hydroxyhexanoic acid + Coenzyme A + H+  (cytosol)

46. R 3 Hydroxyacid Acyl CoA Synthetase  C60
   3 hydroxyhexanoic acid + ATP + Coenzyme A => (R)-Hydroxyhexanoyl-CoA + AMP + Diphosphate  (cytosol)
   Genes: k141_56_94

47. 3R  3 Hydroxyacyl CoANADP oxidoreductase
   3 oxoheptanoyl CoA + H+ + Nicotinamide adenine dinucleotide phosphate - reduced <=> 3 Hydroxyheptanoyl CoA + Nicotinamide adenine dinucleotide phosphate  (cytosol)
   Genes: k141_80_312

48. 3 hydroxyacyl Coa dehydratase   3R  3 hydroxyheptanoyl CoA
   3 Hydroxyheptanoyl CoA <=> H2O + Hep 2 enoyl CoA  (cytosol)
   Genes: k141_80_129

49. R hydroxy acyl CoA thioesterase  C70
   3 Hydroxyheptanoyl CoA + H2O => 3 hydroxyheptanoic acid + Coenzyme A + H+  (cytosol)

50. R 3 Hydroxyacid Acyl CoA Synthetase  C70
   3 hydroxyheptanoic acid + ATP + Coenzyme A => 3 Hydroxyheptanoyl CoA + AMP + Diphosphate  (cytosol)
   Genes: k141_56_94

51. 3R  3 Hydroxyacyl CoANADP oxidoreductase
   3 Oxononanoyl CoA + H+ + Nicotinamide adenine dinucleotide phosphate - reduced <=> 3 Hydroxynonanoyl CoA + Nicotinamide adenine dinucleotide phosphate  (cytosol)
   Genes: k141_80_312

52. 3 hydroxyacyl Coa dehydratase   3R  3 hydroxynonanoyl CoA
   3 Hydroxynonanoyl CoA <=> H2O + Nona 2 enoyl CoA  (cytosol)
   Genes: k141_80_129

53. R hydroxy acyl CoA thioesterase  C90
   3 Hydroxynonanoyl CoA + H2O => 3 hydroxynonanoic acid + Coenzyme A + H+  (cytosol)

54. R 3 Hydroxyacid Acyl CoA Synthetase  C90
   3 hydroxynonanoic acid + ATP + Coenzyme A => 3 Hydroxynonanoyl CoA + AMP + Diphosphate  (cytosol)
   Genes: k141_56_94

55. R  Hydroxyacyl CoANADP oxidoreductase
   3 Oxophenyldecanoyl CoA + H+ + Nicotinamide adenine dinucleotide phosphate - reduced <=> 3 Hydroxyphenyldecanoyl CoA + Nicotinamide adenine dinucleotide phosphate  (cytosol)
   Genes: k141_80_312

56. 3 hydroxyacyl Coa dehydratase   3R  3 hydroxyphenyldecanoyl CoA
   3 Hydroxyphenyldecanoyl CoA <=> H2O + Phenyl deca 2 enoyl CoA  (cytosol)
   Genes: k141_80_129

57. R hydroxy phenyl acyl CoA thioesterase  Phenyl C100
   3 Hydroxyphenyldecanoyl CoA + H2O => 3 Hydroxy 10 phenyldecanoic acid + Coenzyme A + H+  (cytosol)

58. R 3 Hydroxyacid Acyl CoA Synthetase  Phenyl C100
   3 Hydroxy 10 phenyldecanoic acid + ATP + Coenzyme A => 3 Hydroxyphenyldecanoyl CoA + AMP + Diphosphate  (cytosol)
   Genes: k141_56_94

59. R  Hydroxyacyl CoANADP oxidoreductase
   3 Oxophenylbutanoyl CoA + H+ + Nicotinamide adenine dinucleotide phosphate - reduced <=> 3 Hydroxyphenylbutanoyl CoA + Nicotinamide adenine dinucleotide phosphate  (cytosol)
   Genes: k141_80_312

60. 3 hydroxyacyl Coa dehydratase   3R  3 hydroxyphenylbutanoyl CoA
   3 Hydroxyphenylbutanoyl CoA <=> H2O + 4 Phenyl but 2 enoyl CoA  (cytosol)
   Genes: k141_80_129

61. R hydroxy phenyl acyl CoA thioesterase  Phenyl C40
   3 Hydroxyphenylbutanoyl CoA + H2O => 3 Hydroxyphenylbutanoic acid + Coenzyme A + H+  (cytosol)

62. R 3 Hydroxyacid Acyl CoA Synthetase  Phenyl C40
   3 Hydroxyphenylbutanoic acid + ATP + Coenzyme A => 3 Hydroxyphenylbutanoyl CoA + AMP + Diphosphate  (cytosol)
   Genes: k141_56_94

63. R  Hydroxyacyl CoANADP oxidoreductase
   3 Oxophenylpentanoyl CoA + H+ + Nicotinamide adenine dinucleotide phosphate - reduced <=> 3 Hydroxyphenylpentanoyl CoA + Nicotinamide adenine dinucleotide phosphate  (cytosol)
   Genes: k141_80_312

64. 3 hydroxyacyl Coa dehydratase   3R  3 hydroxyphenylpentanoyl CoA
   3 Hydroxyphenylpentanoyl CoA <=> H2O + Phenyl pent 2 enoyl CoA  (cytosol)
   Genes: k141_80_129

65. R hydroxy phenyl acyl CoA thioesterase  Phenyl C50
   3 Hydroxyphenylpentanoyl CoA + H2O => 3 Hydroxy 5 phenylpentanoic acic + Coenzyme A + H+  (cytosol)

66. R 3 Hydroxyacid Acyl CoA Synthetase  Phenyl C50
   3 Hydroxy 5 phenylpentanoic acic + ATP + Coenzyme A => 3 Hydroxyphenylpentanoyl CoA + AMP + Diphosphate  (cytosol)
   Genes: k141_56_94

67. R  Hydroxyacyl CoANADP oxidoreductase
   3 Oxophenylhexanoyl CoA + H+ + Nicotinamide adenine dinucleotide phosphate - reduced <=> 3 Hydroxyphenylhexanoyl CoA + Nicotinamide adenine dinucleotide phosphate  (cytosol)
   Genes: k141_80_312

68. 3 hydroxyacyl Coa dehydratase   3R  3 hydroxyphenylhexanoyl CoA
   3 Hydroxyphenylhexanoyl CoA <=> H2O + Phenyl hexa 2 enoyl CoA  (cytosol)
   Genes: k141_80_129

69. R hydroxy phenyl acyl CoA thioesterase  Phenyl C60
   3 Hydroxyphenylhexanoyl CoA + H2O => 3 Hydroxy 6 phenylhexanoic acid + Coenzyme A + H+  (cytosol)

70. R 3 Hydroxyacid Acyl CoA Synthetase  Phenyl C60
   3 Hydroxy 6 phenylhexanoic acid + ATP + Coenzyme A => 3 Hydroxyphenylhexanoyl CoA + AMP + Diphosphate  (cytosol)
   Genes: k141_56_94

71. R  Hydroxyacyl CoANADP oxidoreductase
   3 Oxophenylheptanoyl CoA + H+ + Nicotinamide adenine dinucleotide phosphate - reduced <=> 3 Hydroxyphenylheptanoyl CoA + Nicotinamide adenine dinucleotide phosphate  (cytosol)
   Genes: k141_80_312

72. 3 hydroxyacyl Coa dehydratase   3R  3 hydroxyphenylheptanoyl CoA
   3 Hydroxyphenylheptanoyl CoA <=> H2O + Phenyl hepta 2 enoyl CoA  (cytosol)
   Genes: k141_80_129

73. R hydroxy phenyl acyl CoA thioesterase  Phenyl C70
   3 Hydroxyphenylheptanoyl CoA + H2O => 3 Hydroxy 7 phenylheptanoic acid + Coenzyme A + H+  (cytosol)

74. R 3 Hydroxyacid Acyl CoA Synthetase  Phenyl C70
   3 Hydroxy 7 phenylheptanoic acid + ATP + Coenzyme A => 3 Hydroxyphenylheptanoyl CoA + AMP + Diphosphate  (cytosol)
   Genes: k141_56_94

75. R  Hydroxyacyl CoANADP oxidoreductase
   3 Oxophenyloctanoyl CoA + H+ + Nicotinamide adenine dinucleotide phosphate - reduced <=> 3 Hydroxyphenyloctanoyl CoA + Nicotinamide adenine dinucleotide phosphate  (cytosol)
   Genes: k141_80_312

76. 3 hydroxyacyl Coa dehydratase   3R  3 hydroxyphenyloctanoyl CoA
   3 Hydroxyphenyloctanoyl CoA <=> H2O + Phenyl octa 2 enoyl CoA  (cytosol)
   Genes: k141_80_129

77. R hydroxy phenyl acyl CoA thioesterase  Phenyl C80
   3 Hydroxyphenyloctanoyl CoA + H2O => 3 Hydroxy 8 phenyloctanoic acid + Coenzyme A + H+  (cytosol)

78. R 3 Hydroxyacid Acyl CoA Synthetase  Phenyl C80
   3 Hydroxy 8 phenyloctanoic acid + ATP + Coenzyme A => 3 Hydroxyphenyloctanoyl CoA + AMP + Diphosphate  (cytosol)
   Genes: k141_56_94

79. R  Hydroxyacyl CoANADP oxidoreductase
   3 Oxophenylnonanoyl CoA + H+ + Nicotinamide adenine dinucleotide phosphate - reduced <=> 3 Hydroxyphenylnonanoyl CoA + Nicotinamide adenine dinucleotide phosphate  (cytosol)
   Genes: k141_80_312

80. 3 hydroxyacyl Coa dehydratase   3R  3 hydroxyphenylnonanoyl CoA
   3 Hydroxyphenylnonanoyl CoA <=> H2O + Phenyl nona 2 enoyl CoA  (cytosol)
   Genes: k141_80_129

81. R hydroxy phenyl acyl CoA thioesterase  Phenyl C90
   3 Hydroxyphenylnonanoyl CoA + H2O => 3 Hydroxy 9 phenylnonanoic acid + Coenzyme A + H+  (cytosol)

82. R 3 Hydroxyacid Acyl CoA Synthetase  Phenyl C90
   3 Hydroxy 9 phenylnonanoic acid + ATP + Coenzyme A => 3 Hydroxyphenylnonanoyl CoA + AMP + Diphosphate  (cytosol)
   Genes: k141_56_94

83. R  Hydroxyacyl CoANADP oxidoreductase
   3 Oxo 6 acetylthiohexanoyl CoA + H+ + Nicotinamide adenine dinucleotide phosphate - reduced <=> 3 Hydroxy 6 acetylthiohexanoyl CoA + Nicotinamide adenine dinucleotide phosphate  (cytosol)
   Genes: k141_80_312

84. 3 hydroxyacyl Coa dehydratase   3R  3 hydroxy 6 acetylthiohexanoyl CoA
   3 Hydroxy 6 acetylthiohexanoyl CoA <=> 6 acetylthiohex 2 enoyl CoA + H2O  (cytosol)
   Genes: k141_80_129

85. R hydroxy acetylthio acyl CoA thioesterase  Acetylthio C60
   3 Hydroxy 6 acetylthiohexanoyl CoA + H2O => 3 Hydroxy 6acetylthiohexanoic acid + Coenzyme A + H+  (cytosol)

86. R 3 Hydroxyacid Acyl CoA Synthetase  Acetylthio C60
   3 Hydroxy 6acetylthiohexanoic acid + ATP + Coenzyme A => 3 Hydroxy 6 acetylthiohexanoyl CoA + AMP + Diphosphate  (cytosol)
   Genes: k141_56_94

87. R 3 Hydroxyacid Acyl CoA Synthetase  C160
   3 Hydroxyhexadecanoic acid + ATP + Coenzyme A => 3 Hydroxyhexadecanoyl CoA + AMP + Diphosphate  (cytosol)
   Genes: k141_56_94

88. 3 hydroxyacyl Coa dehydratase   3R  3 hydroxyhexadecanoyl CoA
   3 Hydroxyhexadecanoyl CoA <=> H2O + Trans-Hexadec-2-enoyl-CoA  (cytosol)
   Genes: k141_80_129

89. R hydroxy acyl CoA thioesterase  C160
   3 Hydroxyhexadecanoyl CoA + H2O => 3 Hydroxyhexadecanoic acid + Coenzyme A + H+  (cytosol)

90. R 3 Hydroxyacid Acyl CoA Synthetase  C50
   3 Hydroxypentanoic acid + ATP + Coenzyme A => 3 Hydroxpypentoyl CoA + AMP + Diphosphate  (cytosol)
   Genes: k141_56_94

91. 3 hydroxyacyl Coa dehydratase   3R  3 hydroxypentanoyl CoA
   3 Hydroxpypentoyl CoA <=> H2O + Pent-2-enoyl-CoA  (cytosol)
   Genes: k141_80_129

92. R hydroxy acyl CoA thioesterase  C50
   3 Hydroxpypentoyl CoA + H2O => 3 Hydroxypentanoic acid + Coenzyme A + H+  (cytosol)

93. R 3 Hydroxyacid Acyl CoA Synthetase  Acetylthio C40
   3 Hydroxy 4 acetylthiobutanoic acid + ATP + Coenzyme A => 3 Hydroxy 4 acetylthiobutanyl CoA + AMP + Diphosphate  (cytosol)
   Genes: k141_56_94

94. 3 hydroxyacyl Coa dehydratase   3R  3 hydroxy 4 acetylthiobutanoyl CoA
   3 Hydroxy 4 acetylthiobutanyl CoA <=> 4 acetylthiobut 2 enoyl CoA + H2O  (cytosol)
   Genes: k141_80_129

95. R hydroxy acetylthio acyl CoA thioesterase  Acetylthio C40
   3 Hydroxy 4 acetylthiobutanyl CoA + H2O => 3 Hydroxy 4 acetylthiobutanoic acid + Coenzyme A + H+  (cytosol)

Subsystem: PHAs Metabolism